# Oxidative phosphorylation - Campylobacter jejuni subsp. jejuni 00-1597
KEGG pathway cjl00190
Organism: Campylobacter jejuni subsp. jejuni 00-1597 (Prokaryotes > Bacteria > Campylobacterota > Campylobacter)
Derived from the reference map by orthology, which does not show that the pathway is active here.
Class: Metabolism > Energy metabolism

## Reactions
Succinate + Quinone => Fumarate + Hydroquinone. Quinone + Succinate <=> Hydroquinone + Fumarate (R02164, EC 1.3.5.1). Catalysed by succinate dehydrogenase flavoprotein subunit: PJ17_01990; succinate dehydrogenase iron-sulfur subunit: PJ17_02160; succinate dehydrogenase cytochrome b subunit: PJ17_02165; succinate dehydrogenase iron-sulfur subunit: frdB (PJ17_01995); succinate dehydrogenase subunit C: PJ17_01985.
Ubiquinone + NADH + H+ => Ubiquinol + NAD+. Ubiquinone + NADH + H+ + 4 H+ <=> Ubiquinol + NAD+ + 4 H+ (R11945, EC 7.1.1.2). Catalysed by NADH-quinone oxidoreductase subunit A: PJ17_08225; NADH-quinone oxidoreductase subunit B: PJ17_08220; NADH-quinone oxidoreductase subunit C: PJ17_08215; NADH-quinone oxidoreductase subunit D: PJ17_08210; NADH-quinone oxidoreductase subunit E: PJ17_08205; NADH-quinone oxidoreductase subunit F: PJ17_08200; NADH-quinone oxidoreductase subunit G: PJ17_08195; NADH-quinone oxidoreductase subunit H: PJ17_08190; NADH-quinone oxidoreductase subunit I: PJ17_08185; NADH-quinone oxidoreductase subunit J: PJ17_08180; NADH-quinone oxidoreductase subunit K: PJ17_08175; NADH-quinone oxidoreductase subunit L: PJ17_08170; NADH-quinone oxidoreductase subunit M: PJ17_08165; NADH-quinone oxidoreductase subunit N: PJ17_08160.

## Other genes on the map
PJ17_06060: ubiquinol cytochrome C oxidoreductase [K00411; EC 7.1.1.8]
PJ17_06055: ubiquinol cytochrome C oxidoreductase [K00412]
PJ17_06050: cytochrome C [K00413]
PJ17_07795: cbb3-type cytochrome c oxidase subunit I [K00404; EC 7.1.1.9]
PJ17_07790: peptidase S13 [K00405]
PJ17_07785: cytochrome B561 [K00407]
PJ17_07780: cytochrome Cbb3 [K00406]
PJ17_00420: cytochrome C oxidase subunit II [K00425; EC 7.1.1.7]
PJ17_00425: cytochrome C oxidase assembly protein [K00426; EC 7.1.1.7]
PJ17_05895: cytochrome C [K08738]
PJ17_00535: ATP F0F1 synthase subunit alpha [K02111; EC 7.1.2.2, 7.2.2.1]
PJ17_00545: ATP F0F1 synthase subunit beta [K02112; EC 7.1.2.2, 7.2.2.1]
PJ17_00540: ATP synthase F0F1 subunit gamma [K02115]
PJ17_00530: ATP F0F1 synthase subunit delta [K02113]
PJ17_00550: ATP synthase F0F1 subunit epsilon [K02114]
PJ17_06150: ATP synthase F0F1 subunit A [K02108]
PJ17_00520: ATP synthase F0F1 subunit B' [K02109]
PJ17_00525: ATP synthase F0F1 subunit B [K02109]
PJ17_04520: ATP F0F1 synthase subunit C [K02110]
PJ17_03090: inorganic pyrophosphatase [K01507; EC 3.6.1.1]
PJ17_07180: polyphosphate kinase [K00937; EC 2.7.4.1]
PJ17_02930: polyphosphate kinase [K22468; EC 2.7.4.34]

## Compounds on the reference map, across all species
H2O; ATP; NAD+; NADH; Oxygen; ADP; Orthophosphate; Diphosphate; Succinate; H+; Fumarate; Triphosphate

## Modules complete in this genome
Cytochrome c oxidase, cbb3-type (M00156)
NADH:quinone oxidoreductase, prokaryotes (M00144)
Cytochrome bc1 complex respiratory unit (M00151)
F-type ATPase, prokaryotes and chloroplasts (M00157)
